One subsystem of SRR9205963.asm1 (Gibbons-Lab/2021_microbiome_course_data), a genome-scale metabolic model of an organism or community that the file does not name: 104 reactions and 55 genes.
The model file names no subsystems; reactions are grouped by the subsystem or pathway that their identifiers have in BiGG, VMH, KEGG or MetaCyc, so a group may be only a fragment of its pathway.

- 3 methylbutanoic acid [cytosol] + H+ [cytosol] <=> 3 methylbutanoic acid [extracellular space] + H+ [extracellular space]. 3 methylbutanoic acid transport H symport, no gene assigned.
- Trans 4 Hydroxy L proline [extracellular space] <=> Trans 4 Hydroxy L proline [cytosol]. Trans-4-Hydroxy-L-proline transport (transport mechanism unknown - evidence from biolog data), no gene assigned.
- N-Acetyl-D-glucosamine [extracellular space] + Phosphoenolpyruvate [cytosol] => N-Acetyl-D-glucosamine 6-phosphate [cytosol] + Pyruvate [cytosol]. N-Acetyl-D-glucosamine transport via PEP:Pyr PTS, encoded by k141_49_62. MetaNetX MNXR95253.
- D-Galactose [extracellular space] + Phosphoenolpyruvate [cytosol] <=> D-Galactose 6-phosphate [cytosol] + Pyruvate [cytosol]. Galactose transport via PTS, encoded by k141_49_62.
- L-Alanine [extracellular space] + ATP [cytosol] + H2O [cytosol] => ADP [cytosol] + L-Alanine [cytosol] + H+ [cytosol] + Phosphate [cytosol]. L-alanine transport via ABC system, encoded by k141_37_28 or k141_42_130 or k141_8_19. MetaNetX MNXR95703.
- Arbutin 6-phosphate [extracellular space] <=> Arbutin 6-phosphate [cytosol]. ARBT6Pt, no gene assigned.
- Arbutin [extracellular space] + Phosphoenolpyruvate [cytosol] => Arbutin 6-phosphate [cytosol] + Pyruvate [cytosol]. Arbutin transport via PEPPyr PTS, encoded by k141_49_62. Rhea 34943, 34944; MetaNetX MNXR95932.
- L-Arabinose [extracellular space] + H+ [extracellular space] => L-Arabinose [cytosol] + H+ [cytosol]. L-arabinose transport via proton symport, encoded by k141_61_125. MetaNetX MNXR95936.
- L-Aspartate [extracellular space] + ATP [cytosol] + H2O [cytosol] => ADP [cytosol] + L-Aspartate [cytosol] + H+ [cytosol] + Phosphate [cytosol]. L-aspartate transport via ABC system (EC 3.6.3.21), encoded by k141_37_28 or k141_42_130 or k141_74_47. Rhea 29039, 29040; MetaNetX MNXR96103.
- ATP [cytosol] + Calcium [cytosol] + H2O [cytosol] => ADP [cytosol] + Calcium [extracellular space] + H+ [cytosol] + Phosphate [cytosol]. Calcium efflux  via ABC system (EC 3.6.3.8), encoded by k141_63_12. Rhea 18105, 18106; MetaNetX MNXR96435.
- ATP [cytosol] + Cadmium [cytosol] + H2O [cytosol] => ADP [cytosol] + Cadmium [extracellular space] + H+ [cytosol] + Phosphate [cytosol]. Cadmium transport out via ABC system (EC 3.6.3.3, 3.6.3.46), encoded by k141_50_93 or k141_61_118. Rhea 12132, 12133; MetaNetX MNXR96495.
- Cadmium [cytosol] + H+ [extracellular space] + Potassium [extracellular space] => Cadmium [extracellular space] + H+ [cytosol] + Potassium [cytosol]. Cadminum transport out via antiport, encoded by k141_50_34. MetaNetX MNXR96498.
- ATP [cytosol] + Choline [extracellular space] + H2O [cytosol] => ADP [cytosol] + Choline [cytosol] + H+ [cytosol] + Phosphate [cytosol]. Choline transport via ABC system, encoded by k141_19_66 or k141_42_62. Rhea 38715, 38716; MetaNetX MNXR96691.
- ATP [cytosol] + L-Cysteine [extracellular space] + H2O [cytosol] => ADP [cytosol] + L-Cysteine [cytosol] + H+ [cytosol] + Phosphate [cytosol]. L-cysteine transport via ABC system (EC 3.6.3.21), encoded by k141_37_28 or k141_39_202 or k141_42_130. Rhea 29783, 29784; MetaNetX MNXR97025.
- Chloride [extracellular space] <=> Chloride [cytosol]. Major Facilitator(MFS) TCDB:2.A.1.14.6, encoded by k141_19_1. Rhea 29823, 29824; MetaNetX MNXR96797.
- D-Alanine [extracellular space] + H+ [extracellular space] => D-Alanine [cytosol] + H+ [cytosol]. D-alanine transport via proton symport, encoded by k141_61_153. Rhea 28903, 28904; MetaNetX MNXR97135.
- Dodecanoate (n-C12:0) [periplasm] + H+ [periplasm] => Dodecanoate (n-C12:0) [cytosol] + H+ [cytosol]. Dodecanoate transport via proton symport, no gene assigned. MetaNetX MNXR97210.
- Dihydroxyacetone [extracellular space] <=> Dihydroxyacetone [cytosol]. Dihydroxyacetone transport via facilitated diffusion, encoded by k141_62_77. MetaNetX MNXR97367.
- H+ [extracellular space] + D-Serine [extracellular space] => H+ [cytosol] + D-Serine [cytosol]. D-serine transport via proton symport, encoded by k141_61_153. MetaNetX MNXR97798.
- ATP [cytosol] + Fe2+ [extracellular space] + H2O [cytosol] => ADP [cytosol] + Fe2+ [cytosol] + H+ [cytosol] + Phosphate [cytosol]. Iron (II) transport via ABC system, encoded by k141_38_12 or k141_49_44. MetaNetX MNXR99504.
- ATP [cytosol] + Iron (Fe3+) [extracellular space] + H2O [cytosol] => ADP [cytosol] + Iron (Fe3+) [cytosol] + H+ [cytosol] + Phosphate [cytosol]. Iron (III) transport via ABC system (EC 3.6.3.30), encoded by k141_38_12 or k141_38_13 or k141_50_88 or k141_62_202 or (k141_38_12 and k141_38_13) or (k141_38_13 and k141_62_202) or (k141_42_130 and k141_8_19). Rhea 12332, 12333; MetaNetX MNXR99525.
- ATP [cytosol] + 2 Citrate [extracellular space] + Iron (Fe3+) [extracellular space] + H2O [cytosol] => ADP [cytosol] + 2 Citrate [cytosol] + Iron (Fe3+) [cytosol] + H+ [cytosol] + Phosphate [cytosol]. Iron  III  dicitrate transport via ABC system, encoded by k141_38_13 or k141_38_57 or (k141_38_13 and k141_50_88). MetaNetX MNXR99538.
- Formate [extracellular space] + H+ [extracellular space] => Formate [cytosol] + H+ [cytosol]. Formate transport in via proton symport, encoded by k141_39_169. MetaNetX MNXR99621.
- D-Fructose [extracellular space] + Phosphoenolpyruvate [cytosol] => D-Fructose 1-phosphate [cytosol] + Pyruvate [cytosol]. D-fructose transport via PEP:Pyr PTS, encoded by k141_49_62. MetaNetX MNXR99661.
- D-Fructose [periplasm] + H+ [periplasm] => D-Fructose [cytosol] + H+ [cytosol]. D-fructose transport in via proton symport (periplasm), encoded by k141_61_125. MetaNetX MNXR99664.
- Galactitol [extracellular space] + Phosphoenolpyruvate [cytosol] => Galactitol 1-phosphate [cytosol] + Pyruvate [cytosol]. Galactitol transport via PEP:Pyr PTS, encoded by k141_49_62. MetaNetX MNXR100018.
- D-Galacturonate [extracellular space] <=> D-Galacturonate [cytosol]. D-Galacturonate transport (transport mechanism unknown - evidence from biolog data), no gene assigned.
- D-Galacturonate [extracellular space] + H+ [extracellular space] => D-Galacturonate [cytosol] + H+ [cytosol]. D-galacturonate transport via proton symport, reversible, encoded by k141_62_17. MetaNetX MNXR100020.
- D-Galactose [extracellular space] + H+ [extracellular space] => D-Galactose [cytosol] + H+ [cytosol]. D galactose transport in via proton symport, encoded by k141_61_125. Rhea 29019, 29020; MetaNetX MNXR100026.
- D-Glucosamine [extracellular space] + Phosphoenolpyruvate [cytosol] => D-Glucosamine 6-phosphate [cytosol] + Pyruvate [cytosol]. D-glucosamine transport via PEP:Pyr PTS, encoded by k141_49_62. MetaNetX MNXR100034.
- D-Glucuronate [extracellular space] + H+ [extracellular space] => D-Glucuronate [cytosol] + H+ [cytosol]. D-glucuronate transport via proton symport, reversible, encoded by k141_62_148 or k141_62_17. Rhea 28955, 28956; MetaNetX MNXR100234.
- D-Glucose [extracellular space] + Phosphoenolpyruvate [cytosol] => D-Glucose 6-phosphate [cytosol] + Pyruvate [cytosol]. D-glucose transport via PEP:Pyr PTS, encoded by k141_49_62. MetaNetX MNXR100237.
- ATP [cytosol] + L-Glutamine [extracellular space] + H2O [cytosol] => ADP [cytosol] + L-Glutamine [cytosol] + H+ [cytosol] + Phosphate [cytosol]. L-glutamine transport via ABC system (EC 3.6.3.21), encoded by k141_36_45 or k141_37_28 or k141_39_202 or k141_42_130 or k141_74_47. Rhea 29895, 29896; MetaNetX MNXR100258.
- ATP [cytosol] + Beta-1,3/1,4-glucan (Barley, n=6, Glc beta1->3,4 Glc) [extracellular space] + H2O [cytosol] => ADP [cytosol] + Beta-1,3/1,4-glucan (Barley, n=6, Glc beta1->3,4 Glc) [cytosol] + H+ [cytosol] + Phosphate [cytosol]. Glucan transport via ATP transporter, no gene assigned. MetaNetX MNXR100279.
- ATP [cytosol] + Beta-1,3/1,4-glucan (Barley, n=4, Glc beta1->3,4 Glc) [extracellular space] + H2O [cytosol] => ADP [cytosol] + Beta-1,3/1,4-glucan (Barley, n=4, Glc beta1->3,4 Glc) [cytosol] + H+ [cytosol] + Phosphate [cytosol]. Glucan transport via ATP transporter, no gene assigned. MetaNetX MNXR100280.
- ATP [cytosol] + L-Glutamate [extracellular space] + H2O [cytosol] => ADP [cytosol] + L-Glutamate [cytosol] + H+ [cytosol] + Phosphate [cytosol]. L-glutamate transport via ABC system (EC 3.6.3.21), encoded by k141_37_28 or k141_42_130 or k141_74_47. Rhea 29035, 29036; MetaNetX MNXR100299.
- Glycerol 3-phosphate [extracellular space] + H+ [extracellular space] => Glycerol 3-phosphate [cytosol] + H+ [cytosol]. Glycerol 3 phosphate transport in via proton symport, encoded by k141_19_74. MetaNetX MNXR100309.
- ATP [cytosol] + Glycine betaine [extracellular space] + H2O [cytosol] => ADP [cytosol] + Glycine betaine [cytosol] + H+ [cytosol] + Phosphate [cytosol]. Glycine betaine transport via ABC system, encoded by k141_19_66 or k141_42_62 or k141_50_88 or k141_8_19. Rhea 32783, 32784; MetaNetX MNXR100314.
- Glycerol 3-phosphate [extracellular space] + Phosphate [cytosol] => Glycerol 3-phosphate [cytosol] + Phosphate [extracellular space]. Glycerol-3-phosphate : phosphate antiporter, encoded by k141_19_74. Rhea 29015, 29016; MetaNetX MNXR100321.
- ATP [cytosol] + Reduced glutathione [extracellular space] + H2O [cytosol] => ADP [cytosol] + Reduced glutathione [cytosol] + H+ [cytosol] + Phosphate [cytosol]. Glutathione transport, encoded by k141_39_202 or k141_74_47.
- Hydrogen sulfide [cytosol] <=> Hydrogen sulfide [extracellular space]. H2s transport (diffusion), spontaneous (no gene). MetaNetX MNXR100494.
- H+ [periplasm] + Hexadecanoate (n-C16:0) [periplasm] => H+ [cytosol] + Hexadecanoate (n-C16:0) [cytosol]. Hexadecanoate transport via proton symport, no gene assigned. MetaNetX MNXR100583.
- ATP [cytosol] + H2O [cytosol] + L-Histidine [extracellular space] => ADP [cytosol] + H+ [cytosol] + L-Histidine [cytosol] + Phosphate [cytosol]. L-histidine transport via ABC system (EC 3.6.3.21), encoded by k141_19_70 or k141_37_28 or k141_42_130. Rhea 29891, 29892; MetaNetX MNXR100644.
- ATP [cytosol] + H2O [cytosol] + L-Isoleucine [extracellular space] => ADP [cytosol] + H+ [cytosol] + L-Isoleucine [cytosol] + Phosphate [cytosol]. L-isoleucine transport via ABC system, encoded by k141_37_28 or k141_42_130 or k141_8_19. Rhea 29819, 29820; MetaNetX MNXR100821.
- ATP [cytosol] + H2O [cytosol] + Myo-Inositol [extracellular space] => ADP [cytosol] + H+ [cytosol] + Myo-Inositol [cytosol] + Phosphate [cytosol]. Inositol transport in via ABC transport, encoded by k141_42_130. MetaNetX MNXR100846.
- H+ [extracellular space] + Myo-Inositol [extracellular space] => H+ [cytosol] + Myo-Inositol [cytosol]. Inositol transport in via proton symport, encoded by k141_61_125. MetaNetX MNXR100841.
- ATP [cytosol] + H2O [cytosol] + Potassium [extracellular space] => ADP [cytosol] + H+ [cytosol] + Potassium [cytosol] + Phosphate [cytosol]. Potassium ABC transporter (EC 3.6.3.10, 3.6.3.12), encoded by k141_61_117 or k141_61_118 or (k141_61_117 and k141_61_118) or (k141_61_117 and k141_61_118 and k141_61_119). Rhea 16777, 16778; MetaNetX MNXR100657.
- ATP [cytosol] + H2O [cytosol] + L-Leucine [extracellular space] => ADP [cytosol] + H+ [cytosol] + L-Leucine [cytosol] + Phosphate [cytosol]. L-leucine transport via ABC system, encoded by k141_37_28 or k141_42_130 or k141_8_19. Rhea 29807, 29808; MetaNetX MNXR101054.
- ATP [cytosol] + H2O [cytosol] + Laminaribiose [extracellular space] => ADP [cytosol] + H+ [cytosol] + Laminaribiose [cytosol] + Phosphate [cytosol]. Laminoribiose transport via ABC-transporter, no gene assigned. MetaNetX MNXR101099.
- Maltose [extracellular space] + Phosphoenolpyruvate [cytosol] => Maltose 6'-phosphate [cytosol] + Pyruvate [cytosol]. Maltose transport via PEP:Pyr PTS, encoded by k141_49_62. MetaNetX MNXR101363.
- 2 H+ [extracellular space] + L-Lactate [cytosol] + L-Malate [extracellular space] + Sodium [cytosol] => 2 H+ [cytosol] + L-Lactate [extracellular space] + L-Malate [cytosol] + Sodium [extracellular space]. Malate HNa lactate antiporter, encoded by k141_63_83. MetaNetX MNXR101369.
- ATP [cytosol] + H2O [cytosol] + Mannotriose (beta-1,4) [extracellular space] => ADP [cytosol] + H+ [cytosol] + Mannotriose (beta-1,4) [cytosol] + Phosphate [cytosol]. Mannotriose transport via ABC transporter, no gene assigned. MetaNetX MNXR101398.
- D-Mannose [extracellular space] + Phosphoenolpyruvate [cytosol] => D-Mannose 6-phosphate [cytosol] + Pyruvate [cytosol]. D-mannose transport via PEP:Pyr PTS, encoded by k141_49_62. MetaNetX MNXR101401.
- Melibiose [extracellular space] <=> Melibiose [cytosol]. Melibiose transport (transport mechanism unknown - evidence from biolog data), no gene assigned.
- ATP [cytosol] + H2O [cytosol] + D-Methionine [extracellular space] => ADP [cytosol] + H+ [cytosol] + D-Methionine [cytosol] + Phosphate [cytosol]. D-methionine transport via ABC system, encoded by k141_36_45 or k141_39_202 or k141_74_47. Rhea 29767, 29768; MetaNetX MNXR101472.
- ATP [cytosol] + H2O [cytosol] + L Methionine S oxide [extracellular space] => ADP [cytosol] + H+ [cytosol] + L Methionine S oxide [cytosol] + Phosphate [cytosol]. L methionine S oxide transport via ABC system, encoded by k141_36_45 or k141_39_202. MetaNetX MNXR101482.
- ATP [cytosol] + H2O [cytosol] + L-Methionine [extracellular space] => ADP [cytosol] + H+ [cytosol] + L-Methionine [cytosol] + Phosphate [cytosol]. L-methionine transport via ABC system, encoded by k141_36_45 or k141_37_28 or k141_39_202 or k141_42_130 or k141_74_47. Rhea 29779, 29780; MetaNetX MNXR101489.
- Magnesium [cytosol] <=> Magnesium [extracellular space]. Magnesium transport in/out via permease (no H+), encoded by k141_31_209 or k141_42_105 or k141_8_86. Rhea 29827, 29828; MetaNetX MNXR101507.
- D-Mannitol [extracellular space] + Phosphoenolpyruvate [cytosol] => D-Mannitol 1-phosphate [cytosol] + Pyruvate [cytosol]. Mannitol transport via PEP:Pyr PTS, encoded by k141_49_60 or (k141_49_60 and k141_49_62). MetaNetX MNXR101677.
- ATP [cytosol] + H2O [cytosol] + Methanesulfonate [extracellular space] => ADP [cytosol] + H+ [cytosol] + Methanesulfonate [cytosol] + Phosphate [cytosol]. Methanesulfonate transport via ABC system, encoded by k141_62_46. MetaNetX MNXR101741.
- 4 H+ [cytosol] + Sodium [cytosol] + NADH [cytosol] + Ubiquinone-8 [cytosol] => 3 H+ [periplasm] + Sodium [periplasm] + NAD+ [cytosol] + Ubiquinol-8 [cytosol]. NADH: quinone oxidoreductas, NQR-type, encoded by k141_39_47 and k141_39_48 and k141_39_49 and k141_39_51. MetaNetX MNXR101878.
- 2 H+ [extracellular space] + Sodium [cytosol] => 2 H+ [cytosol] + Sodium [extracellular space]. Sodium proton antiporter (H:NA is 2), encoded by k141_72_19 or k141_77_3 or (k141_63_83 and k141_72_19). Rhea 29251, 29252; MetaNetX MNXR101915.
- H+ [extracellular space] + Nitrate [extracellular space] => H+ [cytosol] + Nitrate [cytosol]. Nitrate transport in via proton symport, no gene assigned. MetaNetX MNXR101993.
- H+ [periplasm] + Octadecanoate (n-C18:0) [periplasm] => H+ [cytosol] + Octadecanoate (n-C18:0) [cytosol]. Octadecanoate transport via proton symport, no gene assigned. MetaNetX MNXR102142.
- Oxalate [extracellular space] <=> Oxalate [cytosol]. OXAt_1, no gene assigned.
- H2O [cytosol] + Sodium [cytosol] + Diphosphate [cytosol] => H+ [cytosol] + Sodium [extracellular space] + 2 Phosphate [cytosol]. Inorganic diphosphatase (sodium translocation), encoded by k141_39_46. MetaNetX MNXR103072.
- Propanoyl phosphate [extracellular space] <=> Propanoyl phosphate [cytosol]. Propanoyl phosphate transport (transport mechanism unknown - evidence from biolog data), no gene assigned.
- ATP [cytosol] + H2O [cytosol] + L-Proline [extracellular space] => ADP [cytosol] + H+ [cytosol] + Phosphate [cytosol] + L-Proline [cytosol]. L-proline transport via ABC system, encoded by k141_19_66 or k141_37_28 or k141_42_130 or k141_50_88 or k141_8_19. Rhea 29815, 29816; MetaNetX MNXR103210.
- ATP [cytosol] + H2O [cytosol] + Putrescine [extracellular space] => ADP [cytosol] + H+ [cytosol] + Phosphate [cytosol] + Putrescine [cytosol]. Putrescine transport via ABC system (EC 3.6.3.31), encoded by k141_19_66 or k141_39_202 or k141_39_79 or k141_49_34. Rhea 29995, 29996; MetaNetX MNXR103338.
- H+ [extracellular space] + Raffinose [extracellular space] => H+ [cytosol] + Raffinose [cytosol]. Raffinose transport in via proton symport, no gene assigned. MetaNetX MNXR103416.
- ATP [cytosol] + H2O [cytosol] + L-Serine [periplasm] => ADP [cytosol] + H+ [cytosol] + Phosphate [cytosol] + L-Serine [cytosol]. L-serine transport via ABC system (periplasm), encoded by k141_8_19. MetaNetX MNXR104351.
- ATP [cytosol] + H2O [cytosol] + Iron bound extracellular staphyloferrin A [extracellular space] => ADP [cytosol] + Fe2+ [cytosol] + H+ [cytosol] + Phosphate [cytosol] + Staphyloferrin A [cytosol]. Siderophore Mediated Iron Acquisition: Staphyloferrin B transport via ABC, encoded by k141_38_12.
- ATP [cytosol] + H2O [cytosol] + Staphyloferrin A [cytosol] => ADP [cytosol] + H+ [cytosol] + Phosphate [cytosol] + Staphyloferrin A [extracellular space]. Siderophore Mediated Iron Acquisition: Staphyloferrin A export, encoded by k141_38_12.
- H+ [extracellular space] + Sulfate [extracellular space] => H+ [cytosol] + Sulfate [cytosol]. Sulfate transport in via proton symport, encoded by k141_72_6. Rhea 28574, 28575; MetaNetX MNXR104466.
- ATP [cytosol] + H2O [cytosol] + Spermidine [extracellular space] => ADP [cytosol] + H+ [cytosol] + Phosphate [cytosol] + Spermidine [cytosol]. Spermidine transport via ABC system (EC 3.6.3.31), encoded by k141_39_202 or k141_39_79. Rhea 29999, 30000; MetaNetX MNXR104494.
- Phosphoenolpyruvate [cytosol] + Sucrose [extracellular space] => Pyruvate [cytosol] + Sucrose 6-phosphate [cytosol]. Sucrose transport via PEP:Pyr PTS, encoded by k141_49_62. MetaNetX MNXR104643.
- ATP [cytosol] + H2O [cytosol] + Sulfate [extracellular space] => ADP [cytosol] + H+ [cytosol] + Phosphate [cytosol] + Sulfate [cytosol]. Sulfate transport via ABC system (EC 3.6.3.25), encoded by k141_37_28 or k141_39_202 or k141_72_6 or (k141_37_28 and k141_72_6). Rhea 10192, 10193; MetaNetX MNXR104655.
- D-tartrate [extracellular space] <=> D-tartrate [cytosol]. D-tartrate transport (transport mechanism unknown - evidence from biolog data), no gene assigned.
- ATP [cytosol] + H2O [cytosol] + Thiamin [extracellular space] => ADP [cytosol] + H+ [cytosol] + Phosphate [cytosol] + Thiamin [cytosol]. Thiamine transport via ABC system, encoded by k141_62_179. MetaNetX MNXR138862.
- Phosphoenolpyruvate [cytosol] + Trehalose [extracellular space] => Pyruvate [cytosol] + Alpha,alpha'-Trehalose 6-phosphate [cytosol]. Trehalose transport via PEP:Pyr PTS (EC 2.7.1.69), encoded by k141_49_62. MetaNetX MNXR104931.
- ATP [cytosol] + H2O [cytosol] + Thiosulfate [extracellular space] => ADP [cytosol] + H+ [cytosol] + Phosphate [cytosol] + Thiosulfate [cytosol]. Thiosulfate transport via ABC system (EC 3.6.3.25), encoded by k141_37_28 and k141_72_6. Rhea 29871, 29872; MetaNetX MNXR104964.
- Trithionate [extracellular space] => Trithionate [periplasm]. Trithionate transport, no gene assigned. MetaNetX MNXR104975.
- ATP [cytosol] + H2O [cytosol] + L-Valine [extracellular space] => ADP [cytosol] + H+ [cytosol] + Phosphate [cytosol] + L-Valine [cytosol]. L-valine transport via ABC system, encoded by k141_37_28 or k141_42_130 or k141_8_19. Rhea 29803, 29804; MetaNetX MNXR105187.
- ATP [cytosol] + H2O [cytosol] + Xylotriose [extracellular space] => ADP [cytosol] + H+ [cytosol] + Phosphate [cytosol] + Xylotriose [cytosol]. Xylotriose ABC transport, no gene assigned. MetaNetX MNXR105250.
- ATP [cytosol] + H2O [cytosol] + Xylan (4 backbone units, 1 glcur side chain) [extracellular space] => ADP [cytosol] + H+ [cytosol] + Phosphate [cytosol] + Xylan (4 backbone units, 1 glcur side chain) [cytosol]. Oligo-xylan ABC transport, no gene assigned. MetaNetX MNXR105251.
- ATP [cytosol] + H2O [cytosol] + Xylobiose [extracellular space] => ADP [cytosol] + H+ [cytosol] + Phosphate [cytosol] + Xylobiose [cytosol]. Xylobiose ABC transport, no gene assigned. MetaNetX MNXR105252.
- ATP [cytosol] + H2O [cytosol] + D-Xylose [extracellular space] => ADP [cytosol] + H+ [cytosol] + Phosphate [cytosol] + D-Xylose [cytosol]. D-xylose transport via ABC system, encoded by k141_36_45. Rhea 29899, 29900; MetaNetX MNXR105268.
- H+ [extracellular space] + D-Xylose [extracellular space] => H+ [cytosol] + D-Xylose [cytosol]. D-xylose transport in via proton symport, encoded by k141_53_19 or k141_61_125. Rhea 28959, 28960; MetaNetX MNXR105271.
- Folate [extracellular space] => Folate [cytosol]. Facilitated diffusion, no gene assigned. MetaNetX MNXR105408.
- R Acetoin [extracellular space] + ATP [cytosol] + H2O [cytosol] => R Acetoin [cytosol] + ADP [cytosol] + H+ [cytosol] + Phosphate [cytosol]. Acetoin transport via ABC system, encoded by k141_42_130 or (k141_42_130 and k141_50_88 and k141_74_49). MetaNetX MNXR95424.
- R Acetoin [cytosol] + ATP [cytosol] + H2O [cytosol] => R Acetoin [extracellular space] + ADP [cytosol] + H+ [cytosol] + Phosphate [cytosol]. Acetoin efflux  via ABC system, encoded by k141_42_130 and k141_50_88 and k141_74_49. MetaNetX MNXR95425.
- Co2+ [cytosol] <=> Co2+ [extracellular space]. Cobalt (Co+2) transport via diffusion (extracellular to cytoplasm), encoded by k141_31_209 or k141_42_105. Rhea 28578, 28579; MetaNetX MNXR96821.
- ATP [cytosol] + Co2+ [extracellular space] + H2O [cytosol] => ADP [cytosol] + Co2+ [cytosol] + H+ [cytosol] + Phosphate [cytosol]. Cobalt transport via ABC system, encoded by k141_62_46. Rhea 32779, 32780; MetaNetX MNXR96862.
- ATP [cytosol] + Copper [extracellular space] + H2O [cytosol] => ADP [cytosol] + Copper [cytosol] + H+ [cytosol] + Phosphate [cytosol]. Copper transport via ABC system (EC 3.6.3.4), encoded by k141_61_118. Rhea 10376, 10377; MetaNetX MNXR96952.
- ATP [cytosol] + Copper [cytosol] + H2O [cytosol] => ADP [cytosol] + Copper [extracellular space] + H+ [cytosol] + Phosphate [cytosol]. Copper export via ATPase (EC 3.6.3.4), encoded by k141_50_93 or k141_61_118 or (k141_50_93 and k141_61_118). Rhea 10376, 10377; MetaNetX MNXR96950.
- ATP [cytosol] + H2O [cytosol] + Manganese [extracellular space] => ADP [cytosol] + H+ [cytosol] + Manganese [cytosol] + Phosphate [cytosol]. Manganese transport via ABC system (EC 3.6.3.35), encoded by k141_27_16 or k141_62_202 or (k141_39_79 and k141_62_142) or (k141_39_79 and k141_62_142 and k141_62_201). Rhea 17365, 17366; MetaNetX MNXR101680.
- 2 H+ [extracellular space] + Manganese [cytosol] => 2 H+ [cytosol] + Manganese [extracellular space]. Mn2t, encoded by k141_52_31.
- H+ [extracellular space] + Manganese [extracellular space] => H+ [cytosol] + Manganese [cytosol]. Manganese transport in via proton symport, encoded by k141_52_31. Rhea 29007, 29008; MetaNetX MNXR101681.
- ATP [cytosol] + H2O [cytosol] + Molybdate [extracellular space] => ADP [cytosol] + H+ [cytosol] + Molybdate [cytosol] + Phosphate [cytosol]. Molybdate transport via ABC system (EC 3.6.3.29), encoded by k141_35_10 or k141_37_28 or k141_61_192. Rhea 22020, 22021; MetaNetX MNXR101689.
- ATP [cytosol] + H2O [cytosol] + Molybdate [cytosol] => ADP [cytosol] + H+ [cytosol] + Molybdate [extracellular space] + Phosphate [cytosol]. T06232b (EC 3.6.3.29), encoded by k141_35_10.
- ATP [cytosol] + H2O [cytosol] + Nickel [extracellular space] => ADP [cytosol] + H+ [cytosol] + Nickel [cytosol] + Phosphate [cytosol]. Nickel transport via ABC system (EC 3.6.3.24), encoded by k141_74_47. Rhea 15557, 15558; MetaNetX MNXR101959.
- Nickel [cytosol] <=> Nickel [extracellular space]. Nickel transport in/out via permease(noH+), encoded by k141_42_105. Rhea 29831, 29832; MetaNetX MNXR101958.
- H+ [extracellular space] + Potassium [extracellular space] + Zinc [cytosol] => H+ [cytosol] + Potassium [cytosol] + Zinc [extracellular space]. Zinc transport out via antiport, encoded by k141_50_34. MetaNetX MNXR105279.
- ATP [cytosol] + H2O [cytosol] + Zinc [extracellular space] => ADP [cytosol] + H+ [cytosol] + Phosphate [cytosol] + Zinc [cytosol]. Zinc transport via ABC system (EC 3.6.3.5), encoded by k141_62_142 or k141_62_202 or (k141_62_142 and k141_62_202) or (k141_39_79 and k141_62_142 and k141_62_201). Rhea 29795, 29796; MetaNetX MNXR105281.

Genes: k141_49_62, k141_42_130, k141_50_88, k141_74_49, k141_37_28, k141_8_19, k141_61_125, k141_74_47, k141_63_12, k141_50_93, k141_61_118, k141_50_34, k141_19_66, k141_42_62, k141_31_209, k141_42_105, k141_62_46, k141_39_202, k141_19_1, k141_61_153, k141_62_77, k141_38_12, k141_49_44, k141_38_13, k141_62_202, k141_38_57, k141_39_169, k141_62_17, k141_62_148, k141_36_45, k141_19_74, k141_19_70, k141_61_117, k141_61_119, k141_63_83, k141_8_86, k141_49_60, k141_27_16, k141_39_79, k141_62_142, k141_62_201, k141_52_31, k141_35_10, k141_61_192, k141_39_47, k141_39_48, k141_39_49, k141_39_51, k141_72_19, k141_77_3, k141_39_46, k141_49_34, k141_72_6, k141_62_179, k141_53_19

Subsystem: Transport